Path2Models BMID000000140547: Fructose and mannose metabolism
Organism: Prosthecochloris aestuarii (strain DSM 271 / SK 413)
12 reactions and 24 genes.
The model assigns no subsystems; reactions are grouped by the KEGG pathway of their KEGG reaction, so a group may be only a fragment of its pathway. Arrows are two-way because the pipeline did not curate directions.

1. D-fructose-1,6-bisphosphate D-glyceraldehyde-3-phosphate-lyase (glycerone-phosphate-forming), EC 4.1.2.13
   D-fructofuranose 1,6-bisphosphate(4-) <=> D-glyceraldehyde 3-phosphate + glycerone phosphate  (intracellular)
   Genes: Paes_1045 or Paes_1070 or MetaCyc_GHUT_1849_MONOMER or MetaCyc_GHUT_1081_MONOMER or MetaCyc_GHUT_1107_MONOMER
   KEGG R01068, R01070

2. D-glyceraldehyde-3-phosphate aldose-ketose-isomerase, EC 5.3.1.1
   glycerone phosphate <=> D-glyceraldehyde 3-phosphate  (intracellular)
   Genes: Paes_1562 or MetaCyc_GHUT_1607_MONOMER
   KEGG R01015

3. D-Fructose 1-phosphate D-glyceraldehyde-3-phosphate-lyase, EC 4.1.2.13
   D-glyceraldehyde + glycerone phosphate <=> D-fructofuranose 1-phosphate(2-)  (intracellular)
   Genes: Paes_1045 or Paes_1070 or MetaCyc_GHUT_1849_MONOMER or MetaCyc_GHUT_1081_MONOMER or MetaCyc_GHUT_1107_MONOMER
   KEGG R02568

4. ATP:D-fructose-1-phosphate 6-phosphotransferase, EC 2.7.1.56
   H(+) + D-fructofuranose 1,6-bisphosphate(4-) + ADP <=> ATP + D-fructofuranose 1-phosphate(2-)  (intracellular)
   Genes: MetaCyc_GHUT_1367_MONOMER
   KEGG R02071

5. ATP:D-fructose-6-phosphate 1-phosphotransferase, EC 2.7.1.11
   H(+) + D-fructofuranose 1,6-bisphosphate(4-) + ADP <=> ATP + beta-D-fructofuranose 6-phosphate(2-)  (intracellular)
   Genes: Paes_0376 or Paes_0550 or Paes_1068 or Paes_1674 or MetaCyc_GHUT_1367_MONOMER or MetaCyc_GHUT_391_MONOMER or MetaCyc_GHUT_567_MONOMER or MetaCyc_GHUT_1105_MONOMER
   KEGG R00756, R04779

6. D-Fructose-1,6-bisphosphate 1-phosphohydrolase, EC 3.1.3.11
   H2O + D-fructofuranose 1,6-bisphosphate(4-) <=> beta-D-fructofuranose 6-phosphate(2-) + phosphate  (intracellular)
   Genes: Paes_1674 or Paes_0376 or Paes_0550 or Paes_1068 or MetaCyc_GHUT_1719_MONOMER
   KEGG R00762, R04780

7. D-mannose-6-phosphate aldose-ketose-isomerase, EC 5.3.1.8
   beta-D-fructofuranose 6-phosphate(2-) <=> D-mannopyranose 6-phosphate(2-)  (intracellular)
   Genes: Paes_1727 or MetaCyc_GHUT_1773_MONOMER
   KEGG R00772, R01819

8. D-mannose 6-phosphate 1,6-phosphomutase, EC 5.4.2.8
   alpha-D-mannose 1-phosphate(2-) <=> D-mannopyranose 6-phosphate(2-)  (intracellular)
   Genes: Paes_0386 or Paes_1733 or MetaCyc_GHUT_428_MONOMER
   KEGG R01818

9. diphosphate:D-fructose-6-phosphate 1-phosphotransferase, EC 2.7.1.90
   H(+) + D-fructofuranose 1,6-bisphosphate(4-) + phosphate <=> diphosphate(3-) + beta-D-fructofuranose 6-phosphate(2-)  (intracellular)
   Genes: Paes_0376 or Paes_0550 or Paes_1068 or Paes_1674
   KEGG R00764, R02073

10. GTP:alpha-D-mannose-1-phosphate guanylyltransferase, EC 2.7.7.13
   H(+) + GTP + alpha-D-mannose 1-phosphate(2-) <=> diphosphate(3-) + GDP-alpha-D-mannose  (intracellular)
   Genes: Paes_0234 or Paes_1727 or Paes_2034
   KEGG R00885

11. GDP:D-mannose-1-phosphate guanylyltransferase, EC 2.7.7.22
   H(+) + GDP-alpha-D-mannose + phosphate <=> H(+) + GDP(2-) + alpha-D-mannose 1-phosphate(2-)  (intracellular)
   Genes: Paes_0234 or Paes_1727 or Paes_2034 or MetaCyc_GHUT_1773_MONOMER or MetaCyc_GHUT_2082_MONOMER
   KEGG R00883

12. R02438
   L-rhamnofuranose <=> L-rhamnopyranose  (intracellular)
   KEGG R02438

Genes: Paes_1045, Paes_1070, MetaCyc_GHUT_1849_MONOMER, MetaCyc_GHUT_1081_MONOMER, MetaCyc_GHUT_1107_MONOMER, Paes_1562, MetaCyc_GHUT_1607_MONOMER, Paes_0376, Paes_0550, Paes_1068, Paes_1674, MetaCyc_GHUT_1367_MONOMER, MetaCyc_GHUT_391_MONOMER, MetaCyc_GHUT_567_MONOMER, MetaCyc_GHUT_1105_MONOMER, MetaCyc_GHUT_1719_MONOMER, Paes_1727, MetaCyc_GHUT_1773_MONOMER, Paes_0386, Paes_1733, MetaCyc_GHUT_428_MONOMER, Paes_0234, Paes_2034, MetaCyc_GHUT_2082_MONOMER